One subsystem of BiGGr 562_48222, a genome-scale metabolic model of Escherichia coli (genome 562.48222): 18 reactions and 32 genes.
The model file names no subsystems; reactions are grouped by the subsystem or pathway that their identifiers have in BiGG, VMH, KEGG or MetaCyc, so a group may be only a fragment of its pathway.

- D-glucopyranose 1-phosphate(2-) + H2O => D-glucopyranose + phosphate in the cytosol. Glucose-1-phosphatase (EC 3.1.3.10), encoded by KNGDIPHN_01483 or KNGDIPHN_04615 or KNGDIPHN_00006.
- ATP(4-) + D-glucopyranose => ADP(3-) + D-glucopyranose 6-phosphate(2-) + hydron in the cytosol. hexokinase (D-glucose:ATP) (EC 2.7.1.1, 2.7.1.2), encoded by KNGDIPHN_01395. Rhea 17825.
- ADP(3-) + hydron + phosphonatoenolpyruvate => ATP(4-) + pyruvate in the cytosol. pyruvate kinase (EC 2.7.1.40), encoded by KNGDIPHN_02019 or KNGDIPHN_02190. Rhea 18157.
- ATP(4-) + D-glucopyranose 1-phosphate(2-) + hydron => ADP alpha-D-glucoside(2-) + diphosphate(3-) in the cytosol. glucose-1-phosphate adenylyltransferase (EC 2.7.7.27), encoded by KNGDIPHN_00293.
- ATP(4-) + H2O + pyruvate => adenosine 5'-monophosphate(2-) + 2 hydron + phosphonatoenolpyruvate + phosphate in the cytosol. phosphoenolpyruvate synthase (EC 2.7.9.2), encoded by KNGDIPHN_02164. Rhea 11364.
- glyceraldehyde 3-phosphate(2-) + NAD(1-) + phosphate <=> 3-phosphonato-D-glyceroyl phosphate(4-) + hydron + NADH(2-) in the cytosol. glyceraldehyde-3-phosphate dehydrogenase (EC 1.2.1.12, 1.2.1.59), encoded by KNGDIPHN_02089 or KNGDIPHN_02384.
- 3-phosphonato-D-glycerate(3-) + ATP(4-) <=> 3-phosphonato-D-glyceroyl phosphate(4-) + ADP(3-) in the cytosol. phosphoglycerate kinase (EC 2.7.2.3), encoded by KNGDIPHN_00907. Rhea 14801.
- 2-phosphonato-D-glycerate(3-) <=> H2O + phosphonatoenolpyruvate in the cytosol. enolase (EC 4.2.1.11), encoded by KNGDIPHN_01066. Rhea 10164.
- ATP(4-) + beta-D-fructofuranose 6-phosphate(2-) => ADP(3-) + beta-D-fructofuranose 1,6-bisphosphate(4-) + hydron in the cytosol. phosphofructokinase (EC 2.7.1.11), encoded by KNGDIPHN_04580 or KNGDIPHN_02144. Rhea 16109.
- beta-D-fructofuranose 1,6-bisphosphate(4-) + H2O => beta-D-fructofuranose 6-phosphate(2-) + phosphate in the cytosol. fructose-bisphosphatase (EC 3.1.3.11), encoded by KNGDIPHN_04216 or KNGDIPHN_04571 or KNGDIPHN_00898 or KNGDIPHN_00006. Rhea 11064.
- D-glucopyranose 6-phosphate(2-) <=> beta-D-fructofuranose 6-phosphate(2-) in the cytosol. glucose-6-phosphate isomerase (EC 5.3.1.9), encoded by KNGDIPHN_04460.
- beta-D-fructofuranose 6-phosphate(2-) <=> dihydroxyacetone + glyceraldehyde 3-phosphate(2-) in the cytosol. fructose 6-phosphate aldolase (EC 4.1.2), encoded by KNGDIPHN_03182 or KNGDIPHN_04548.
- beta-D-fructofuranose 1,6-bisphosphate(4-) <=> glycerone phosphate(2-) + glyceraldehyde 3-phosphate(2-) in the cytosol. fructose-bisphosphate aldolase (EC 4.1.2.13), encoded by KNGDIPHN_00908 or KNGDIPHN_01677.
- glycerone phosphate(2-) <=> glyceraldehyde 3-phosphate(2-) in the cytosol. triose-phosphate isomerase (EC 5.3.1.1), encoded by KNGDIPHN_04577.
- coenzyme A(4-) + NAD(1-) + pyruvate => acetyl-CoA(4-) + CO2 + NADH(2-) in the cytosol. pyruvate dehydrogenase (EC 1.2.1, 1.2.1.51, 1.2.4.1), encoded by KNGDIPHN_03871 and KNGDIPHN_03870 and KNGDIPHN_03872. Rhea 28042.
- D-glucopyranose 6-phosphate(2-) + H2O => D-glucopyranose + phosphate in the cytosol. glucose-6-phosphate phosphatase (EC 3.1.3.58, 3.1.3.9), encoded by KNGDIPHN_03185 or KNGDIPHN_04688 or KNGDIPHN_01483. Rhea 16689.
- D-glucopyranose 1-phosphate(2-) + H2O => D-glucopyranose + phosphate in the periplasm. Glucose-1-phosphatase (EC 3.1.3.10), encoded by KNGDIPHN_02882 or KNGDIPHN_03602.
- 2-phosphonato-D-glycerate(3-) <=> 3-phosphonato-D-glycerate(3-) in the cytosol. phosphoglycerate mutase (EC 5.4.2.1, 5.4.2.11, 5.4.2.12), encoded by KNGDIPHN_03251 or KNGDIPHN_00099. Rhea 15901.

Genes: KNGDIPHN_04216, KNGDIPHN_04571, KNGDIPHN_00898, KNGDIPHN_00006, KNGDIPHN_00293, KNGDIPHN_02019, KNGDIPHN_02190, KNGDIPHN_01483, KNGDIPHN_04615, KNGDIPHN_01066, KNGDIPHN_00908, KNGDIPHN_01677, KNGDIPHN_02164, KNGDIPHN_04460, KNGDIPHN_00907, KNGDIPHN_03182, KNGDIPHN_04548, KNGDIPHN_02089, KNGDIPHN_02384, KNGDIPHN_01395, KNGDIPHN_03871, KNGDIPHN_03870, KNGDIPHN_03872, KNGDIPHN_03185, KNGDIPHN_04688, KNGDIPHN_02882, KNGDIPHN_03602, KNGDIPHN_04580, KNGDIPHN_02144, KNGDIPHN_03251, KNGDIPHN_00099, KNGDIPHN_04577

Subsystem: Glycolysis / Gluconeogenesis